2702.151 (emmamglass/bacterialvaginosis_interactions): Starch and sucrose metabolism
Organism: Gardnerella vaginalis
9 reactions and 14 genes.
The model file names no subsystems; reactions are grouped by the subsystem or pathway that their identifiers have in BiGG, VMH, KEGG or MetaCyc, so a group may be only a fragment of its pathway.
Identifiers like gva:HMPREF0424_0610 are KEGG genes, often of other species, which seem to stand in for this genome's matching genes.

1. 1,4-alpha-D-Glucan:orthophosphate alpha-D-glucosyltransferase, EC 2.4.1.1
   Glucose-1-phosphate + Amylose <=> Starch + Phosphate  (cytosol)
   Genes: gva:HMPREF0424_0610 or gva:HMPREF0424_1299 or gva:HMPREF0424_0251 or gva:HMPREF0424_1298 or gvh:HMPREF9231_0306 or gva:HMPREF0424_0023

2. D-Glucoside glucohydrolase, EC 3.2.1.21
   D-Glucoside + H2O <=> D-Glucose + ROH  (cytosol)
   Genes: noa:BKM31_32915 or now:GBF35_11770

3. Cellobiose Glucohydrolase, EC 3.2.1.21
   CELB + H2O <=> 2 beta-D-Glucose  (cytosol)
   Genes: noa:BKM31_32915 or now:GBF35_11770

4. Isomaltose 6-alpha-D-glucanohydrolase, EC 3.2.1.10
   Brachiose + H2O <=> beta-D-Glucose + ALPHA-D-GLUCOSE  (cytosol)
   Genes: gva:HMPREF0424_1332

5. maltose glucohydrolase, EC 3.2.1.20
   H2O + Maltose <=> 2 ALPHA-D-GLUCOSE  (cytosol)
   Genes: gwc:GWCH70_0704

6. R06088, EC 3.2.1.20, 3.2.1.26, 3.2.1.48
   H2O + Sucrose <=> ALPHA-D-GLUCOSE + FRUCTOSE  (cytosol)
   Genes: gwc:GWCH70_0704

7. Hexokinase, EC 2.7.1.1, 2.7.1.4
   FRUCTOSE + ATP <=> ADP + H+ + 6-O-phosphonato-beta-D-fructofuranose  (cytosol)
   Genes: gva:HMPREF0424_0462

8. Maltose alpha-D-glucosylmutase, EC 5.4.99.16
   Maltose <=> TRHL  (cytosol)
   Genes: gva:HMPREF0424_1294

9. beta-D-Glucose 1-phosphate 1,6-phosphomutase, EC 5.4.2.6
   beta-D-Glucose 1-phosphate <=> beta-D-Glucose 6-phosphate  (cytosol)
   Genes: ten:LPB136_00685 or osp:Odosp_1467